KBase model GCF_000725405.1: Pentose and glucuronate interconversions
Organism: Dermacoccus nishinomiyaensis
3 reactions and 3 genes.
The model file names no subsystems; reactions are grouped by the subsystem or pathway that their identifiers have in BiGG, VMH, KEGG or MetaCyc, so a group may be only a fragment of its pathway.

reaction | equation | compartment | EC | gene rule | PMID
rxn01199_c0: ATP:D-xylulose 5-phosphotransferase | ATP + D-Lyxulose <=> ADP + H+ + D-Xylulose5-phosphate | cytosol | 2.7.1.17 | HX89_RS08370 | -
rxn00213_c0: UTP:alpha-D-glucose-1-phosphate uridylyltransferase | UTP + Glucose-1-phosphate <=> PPi + UDP-glucose | cytosol | 2.7.7.9 | HX89_RS11050 | -
rxn01291_c0: L-Arabitol:NADP+ 1-oxidoreductase | NADP + L-Lyxitol <=> NADPH + H+ + L-Arabinose | cytosol | 1.1.1.21 | HX89_RS10170 | -

Genes: HX89_RS08370, HX89_RS11050, HX89_RS10170